sucrose biosynthesis II in an organism or community that the file does not name
Subsystem of YL27 (AGStecher/OMM12-Resource), a genome-scale metabolic model of an organism or community that the file does not name. It holds 19 reactions and 4 genes.

1. D-Ribose 1,5-phosphomutase (rxn00778_c0), EC 5.4.2.2, 2.7.5.1
   Ribose 1-phosphate ⇌ ribose-5-phosphate  (cytosol)
   Genes: QQR08976_1
   MetaNetX MNXR106810

2. ATP:beta-D-glucose 6-phosphotransferase (rxn01169_c0), EC 2.7.1.1, 2.7.1.2
   beta-D-Glucose + ATP → H+ + ADP + beta-D-Glucose 6-phosphate  (cytosol)
   Genes: QQR10350_1
   KEGG R01600; MetaNetX MNXR107081

3. alpha-D-Glucose 6-phosphate ketol-isomerase (rxn01977_c0), EC 5.3.1.9
   D-glucose-6-phosphate ⇌ beta-D-Glucose 6-phosphate  (cytosol)
   Genes: QQR08260_1

4. beta-D-Glucose 6-phosphate ketol-isomerase (rxn02380_c0), EC 5.3.1.9
   beta-D-Glucose 6-phosphate ⇌ D-fructose-6-phosphate  (cytosol)
   Genes: QQR08260_1

5. D-glucose-6-phosphate aldose-ketose-isomerase (rxn00558_c0), EC 5.3.1.9
   D-glucose-6-phosphate ⇌ D-fructose-6-phosphate  (cytosol)
   Genes: QQR08260_1
   KEGG R00771; MetaNetX MNXR106678

6. alpha-D-glucose 1,6-phosphomutase (rxn12204_c0), EC 5.4.2.2, 2.7.5.1
   Glucose-1-phosphate ⇌ beta-D-Glucose 6-phosphate  (cytosol)
   Genes: QQR08976_1

7. alpha-D-Hexose 1-phosphate 1,6-phosphomutase (rxn02379_c0), EC 5.4.2.2, 2.7.5.1
   alpha-D-Hexose 1-phosphate ⇌ alpha-D-Hexose 6-phosphate  (cytosol)
   Genes: QQR08976_1
   KEGG R03319; MetaNetX MNXR108091

8. 1,4-alpha-D-Glucan:orthophosphate alpha-D-glucosyltransferase (rxn06096_c0), EC 2.4.1.1
   Phosphate + Starch → Glucose-1-phosphate + Amylose  (cytosol)
   Genes: QQR09929_1

9. alpha-D-Glucose 1-phosphate 1,6-phosphomutase (rxn00704_c0), EC 5.4.2.2, 2.7.5.1
   Glucose-1-phosphate ⇌ D-glucose-6-phosphate  (cytosol)
   Genes: QQR08976_1
   KEGG R08639; MetaNetX MNXR102548

10. glycogen phosphorylase (rxn10363_c0), EC 2.4.1.1
   Phosphate + branching glycogen ⇌ Glucose-1-phosphate + glycogen(n-1)branch  (cytosol)
   Genes: QQR09929_1

11. Amylomaltase (maltotriose) (rxn08126_c0), EC 3.2.1.33, 2.4.1.25, 2.4.1.3
   Maltose + Amylotriose ⇌ D-Glucose + Maltotetraose  (cytosol)
   MetaNetX MNXR95800

12. ATP:D-glucose 6-phosphotransferase (rxn00216_c0), EC 2.7.1.1, 2.7.1.2
   D-Glucose + ATP → H+ + ADP + D-glucose-6-phosphate  (cytosol)
   Genes: QQR10350_1
   KEGG R00299; MetaNetX MNXR100612

13. Amylomaltase (maltotetraose) (rxn08127_c0), EC 3.2.1.33, 2.4.1.25, 2.4.1.3
   Maltose + Maltotetraose ⇌ D-Glucose + Maltopentaose  (cytosol)
   MetaNetX MNXR95801

14. Amylomaltase (maltopentaose) (rxn08128_c0), EC 3.2.1.33, 2.4.1.25, 2.4.1.3
   Maltose + Maltopentaose ⇌ D-Glucose + Maltohexaose  (cytosol)
   MetaNetX MNXR95802

15. Amylomaltase (maltohexaose) (rxn08129_c0), EC 3.2.1.33, 2.4.1.25, 2.4.1.3
   Maltose + Maltohexaose ⇌ D-Glucose + Maltoheptaose  (cytosol)
   MetaNetX MNXR95803

16. D-Ribose 1,5-phosphomutase (rxn15115_c0), EC 5.4.2.2, 2.7.5.1
   Ribose 1-phosphate ⇌ alpha-D-Ribose 5-phosphate  (cytosol)
   Genes: QQR08976_1

17. ATP:alpha-D-glucose 6-phosphotransferase (rxn15249_c0), EC 2.7.1.1, 2.7.1.2
   ATP + ALPHA-D-GLUCOSE → H+ + ADP + 6-O-phosphonato-alpha-D-glucopyranose  (cytosol)
   Genes: QQR10350_1

18. alpha-D-Glucose 6-phosphate ketol-isomerase (rxn15364_c0), EC 5.3.1.9
   6-O-phosphonato-alpha-D-glucopyranose ⇌ 6-O-phosphonato-beta-D-fructofuranose  (cytosol)
   Genes: QQR08260_1

19. R06185 (rxn15594_c0), EC 2.4.1.1
   Phosphate + Dextrin → Glucose-1-phosphate + Amylose  (cytosol)
   Genes: QQR09929_1

Genes: QQR10350_1, QQR08260_1, QQR08976_1, QQR09929_1